# ABC transporters - Sinorhizobium meliloti BL225C (part 2 of 2)
KEGG pathway smq02010
Organism: Sinorhizobium meliloti BL225C (Prokaryotes > Bacteria > Alphaproteobacteria > Sinorhizobium)
Genes are placed on KEGG's reference pathway by orthology. The organism may not use every step.

Genes:
SinmeB_4666: ABC-type transporter, integral membrane subunit [K10190]
SinmeB_4664: Glycerol-3-phosphate-transporting ATPase [K10191]
SinmeB_2272: extracellular solute-binding protein family 1 [K10227]
SinmeB_2271: ABC-type transporter, integral membrane subunit [K10228]
SinmeB_2270: ABC-type transporter, integral membrane subunit [K10229]
SinmeB_0302: extracellular solute-binding protein family 1 [K10232]
SinmeB_0303: ABC-type transporter, integral membrane subunit [K10233]
SinmeB_0304: ABC-type transporter, integral membrane subunit [K10234]
SinmeB_0306: Glycerol-3-phosphate-transporting ATPase [K10235]
SinmeB_4351: extracellular solute-binding protein family 1 [K10236]
SinmeB_4937: extracellular solute-binding protein family 1 [K10236]
SinmeB_4939: ABC-type transporter, integral membrane subunit [K10237]
SinmeB_4350: ABC-type transporter, integral membrane subunit [K10237]
SinmeB_4940: ABC-type transporter, integral membrane subunit [K10238]
SinmeB_4349: ABC-type transporter, integral membrane subunit [K10238]
SinmeB_3482: putative sugar uptake ABC transporter periplasmic solute-binding protein precursor [K10546]
SinmeB_3484: ABC-type transporter, integral membrane subunit [K10547]
SinmeB_3483: Monosaccharide-transporting ATPase [K10548; EC 7.5.2.-]
SinmeB_1581: Mammalian cell entry related domain protein [K02067]
SinmeB_1583: protein of unknown function DUF140 [K02066]
SinmeB_1582: Fe(3+)-transporting ATPase [K02065]
SinmeB_3313: basic membrane lipoprotein [K07335]
SinmeB_6474: basic membrane lipoprotein [K07335]
SinmeB_5367: basic membrane lipoprotein [K07335]
SinmeB_1413: basic membrane lipoprotein [K07335]
SinmeB_6334: basic membrane lipoprotein [K07335]
SinmeB_4537: basic membrane lipoprotein [K07335]
SinmeB_4538: ABC-type transporter, integral membrane subunit [K23535]
SinmeB_3234: ABC-type transporter, integral membrane subunit [K23535]
SinmeB_1415: ABC-type transporter, integral membrane subunit [K23535]
SinmeB_6472: ABC-type transporter, integral membrane subunit [K23535]
SinmeB_5370: ABC-type transporter, integral membrane subunit [K23535]
SinmeB_6336: ABC-type transporter, integral membrane subunit [K23535]
SinmeB_5371: ABC-type transporter, integral membrane subunit [K23536]
SinmeB_4539: ABC-type transporter, integral membrane subunit [K23536]
SinmeB_6337: ABC-type transporter, integral membrane subunit [K23536]
SinmeB_3235: ABC-type transporter, integral membrane subunit [K23536]
SinmeB_1414: ABC-type transporter, integral membrane subunit [K23536]
SinmeB_6471: ABC-type transporter, integral membrane subunit [K23536]
SinmeB_5369: Monosaccharide-transporting ATPase [K23537]
SinmeB_6335: Monosaccharide-transporting ATPase [K23537]
SinmeB_3233: Monosaccharide-transporting ATPase [K23537]
SinmeB_4540: Monosaccharide-transporting ATPase [K23537]
SinmeB_6473: Monosaccharide-transporting ATPase [K23537]
SinmeB_1416: Monosaccharide-transporting ATPase [K23537]
SinmeB_1741: extracellular solute-binding protein family 1 [K17315]
SinmeB_3068: extracellular solute-binding protein family 1 [K17315]
SinmeB_1740: ABC-type transporter, integral membrane subunit [K17316]
SinmeB_3067: ABC-type transporter, integral membrane subunit [K17316]
SinmeB_1739: ABC-type transporter, integral membrane subunit [K17317]
SinmeB_3066: ABC-type transporter, integral membrane subunit [K17317]
SinmeB_4648: putative sugar ABC transporter periplasmic sugar-binding protein ABC transporter [K10439]
SinmeB_4180: putative ABC transporter periplasmic sugar-binding protein [K10439]
SinmeB_4800: putative sugar uptake ABC transporter periplasmic solute-binding protein precursor [K10439]
SinmeB_5550: putative ABC transporter, periplasmic solute-binding protein [K10439]
SinmeB_4849: periplasmic binding protein/LacI transcriptional regulator [K10439]
SinmeB_2396: periplasmic binding protein/LacI transcriptional regulator [K10439]
SinmeB_3715: periplasmic binding protein/LacI transcriptional regulator [K10439]
SinmeB_5420: periplasmic binding protein/LacI transcriptional regulator [K10439]
SinmeB_3126: periplasmic binding protein/LacI transcriptional regulator [K10439]
SinmeB_3524: periplasmic binding protein/LacI transcriptional regulator [K10439]
SinmeB_5512: putative ABC transporter component [K10439]
SinmeB_6292: hypothetical protein [K10439]
SinmeB_3614: putative sugar uptake ABC transporter periplasmic solute-binding protein precursor [K10439]
SinmeB_2966: periplasmic sugar-binding protein of sugar ABC transporter [K10439]
SinmeB_2374: putative periplasmic binding protein [K10439]
SinmeB_2362: putative periplasmic binding ABC transporter protein [K10439]
SinmeB_5178: periplasmic binding protein/LacI transcriptional regulator [K10439]
SinmeB_4975: periplasmic binding protein/LacI transcriptional regulator [K10439]
SinmeB_5509: ABC-type transporter, integral membrane subunit [K10440]
SinmeB_5176: ABC-type transporter, integral membrane subunit [K10440]
SinmeB_5175: ABC-type transporter, integral membrane subunit [K10440]
SinmeB_4182: ABC-type transporter, integral membrane subunit [K10440]
SinmeB_4801: ABC-type transporter, integral membrane subunit [K10440]
SinmeB_5549: ABC-type transporter, integral membrane subunit [K10440]
SinmeB_2372: ABC-type transporter, integral membrane subunit [K10440]
SinmeB_2394: ABC-type transporter, integral membrane subunit [K10440]
SinmeB_6291: ABC-type transporter, integral membrane subunit [K10440]
SinmeB_4650: ABC-type transporter, integral membrane subunit [K10440]
SinmeB_3128: ABC-type transporter, integral membrane subunit [K10440]
SinmeB_5419: ABC-type transporter, integral membrane subunit [K10440]
SinmeB_3717: ABC-type transporter, integral membrane subunit [K10440]
SinmeB_4651: ABC-type transporter, integral membrane subunit [K10440]
SinmeB_3616: ABC-type transporter, integral membrane subunit [K10440]
SinmeB_2360: ABC-type transporter, integral membrane subunit [K10440]
SinmeB_2967: ABC-type transporter, integral membrane subunit [K10440]
SinmeB_5510: ABC-type transporter, integral membrane subunit [K10440]
SinmeB_6289: ABC-type transporter, integral membrane subunit [K10440]
SinmeB_3526: ABC-type transporter, integral membrane subunit [K10440]
SinmeB_4973: ABC-type transporter, integral membrane subunit [K10440]
SinmeB_5177: Monosaccharide-transporting ATPase [K10441; EC 7.5.2.7]
SinmeB_5511: Monosaccharide-transporting ATPase [K10441; EC 7.5.2.7]
SinmeB_6290: Monosaccharide-transporting ATPase [K10441; EC 7.5.2.7]
SinmeB_4974: Monosaccharide-transporting ATPase [K10441; EC 7.5.2.7]
SinmeB_3716: Monosaccharide-transporting ATPase [K10441; EC 7.5.2.7]
SinmeB_4649: Monosaccharide-transporting ATPase [K10441; EC 7.5.2.7]
SinmeB_3127: Monosaccharide-transporting ATPase [K10441; EC 7.5.2.7]
SinmeB_5548: Monosaccharide-transporting ATPase [K10441; EC 7.5.2.7]
SinmeB_2373: Monosaccharide-transporting ATPase [K10441; EC 7.5.2.7]
SinmeB_2395: Monosaccharide-transporting ATPase [K10441; EC 7.5.2.7]
SinmeB_4802: Monosaccharide-transporting ATPase [K10441; EC 7.5.2.7]
SinmeB_4847: Monosaccharide-transporting ATPase [K10441; EC 7.5.2.7]
SinmeB_4181: Monosaccharide-transporting ATPase [K10441; EC 7.5.2.7]
SinmeB_3525: Monosaccharide-transporting ATPase [K10441; EC 7.5.2.7]
SinmeB_4176: periplasmic binding protein/LacI transcriptional regulator [K10537]
SinmeB_4178: ABC-type transporter, integral membrane subunit [K10538]
SinmeB_4177: Monosaccharide-transporting ATPase [K10539; EC 7.5.2.12]
SinmeB_3640: periplasmic binding protein/LacI transcriptional regulator [K23508]
SinmeB_3746: periplasmic binding protein/LacI transcriptional regulator [K23508]
SinmeB_3749: ABC-type transporter, integral membrane subunit [K23509]
SinmeB_3638: ABC-type transporter, integral membrane subunit [K23509]
SinmeB_3637: ABC-type transporter, integral membrane subunit [K23509]
SinmeB_3748: ABC-type transporter, integral membrane subunit [K23509]
SinmeB_3639: Monosaccharide-transporting ATPase [K10820; EC 7.5.2.9]
SinmeB_3747: Monosaccharide-transporting ATPase [K10820; EC 7.5.2.9]
SinmeB_5050: D-xylose ABC transporter, periplasmic substrate-binding protein [K10543]
SinmeB_5049: ABC-type transporter, integral membrane subunit [K10544]
SinmeB_5048: Monosaccharide-transporting ATPase [K10545; EC 7.5.2.10]
SinmeB_0111: periplasmic binding protein/LacI transcriptional regulator [K10552]
SinmeB_0112: ABC-type transporter, integral membrane subunit [K10553]
SinmeB_0113: Monosaccharide-transporting ATPase [K10554]
SinmeB_0235: rhamnose ABC transporter, periplasmic rhamnose-binding protein [K10559]
SinmeB_0237: ABC-type transporter, integral membrane subunit [K10560]
SinmeB_0238: ABC-type transporter, integral membrane subunit [K10561]
SinmeB_0236: Monosaccharide-transporting ATPase [K10562; EC 7.5.2.-]
SinmeB_4325: periplasmic binding protein/LacI transcriptional regulator [K17202]
SinmeB_4322: ABC-type transporter, integral membrane subunit [K17203]
SinmeB_4323: Monosaccharide-transporting ATPase [K17204]
SinmeB_4593: periplasmic binding protein/LacI transcriptional regulator [K17213]
SinmeB_4809: periplasmic binding protein/LacI transcriptional regulator [K17213]
SinmeB_5870: periplasmic binding protein/LacI transcriptional regulator [K17213]
SinmeB_4807: ABC-type transporter, integral membrane subunit [K17214]
SinmeB_4808: Monosaccharide-transporting ATPase [K17215]
SinmeB_2848: extracellular solute-binding protein family 1 [K17321]
SinmeB_2845: ABC-type transporter, integral membrane subunit [K17322]
SinmeB_2846: ABC-type transporter, integral membrane subunit [K17323]
SinmeB_2843: Glycerol-3-phosphate-transporting ATPase [K17324]
SinmeB_2844: Glycerol-3-phosphate-transporting ATPase [K17325]
SinmeB_4259: extracellular solute-binding protein family 1 [K05813]
SinmeB_4258: ABC-type transporter, integral membrane subunit [K05814]
SinmeB_4257: ABC-type transporter, integral membrane subunit [K05815]
SinmeB_4256: Glycerol-3-phosphate-transporting ATPase [K05816; EC 7.6.2.10]
SinmeB_0130: putative phosphate-binding periplasmic protein [K02040]
SinmeB_0131: phosphate ABC transporter, inner membrane subunit PstC [K02037]
SinmeB_0132: phosphate ABC transporter, inner membrane subunit PstA [K02038]
SinmeB_0133: phosphate ABC transporter, ATPase subunit [K02036; EC 7.3.2.1]
SinmeB_3821: phosphonate ABC transporter, periplasmic phosphonate binding protein [K02044]
SinmeB_3822: phosphonate ABC transporter, inner membrane subunit [K02042]
SinmeB_3823: phosphonate ABC transporter, inner membrane subunit [K02042]
SinmeB_3820: phosphonate ABC transporter, ATPase subunit [K02041; EC 7.3.2.2]
SinmeB_2527: ABC-type transporter, periplasmic subunit family 3 [K09969]
SinmeB_1109: cationic amino acid ABC transporter, periplasmic binding protein [K09969]
SinmeB_1108: polar amino acid ABC transporter, inner membrane subunit [K09970]
SinmeB_1107: polar amino acid ABC transporter, inner membrane subunit [K09971]
SinmeB_2787: Phosphonate-transporting ATPase [K09972; EC 7.4.2.1]
SinmeB_1106: Phosphonate-transporting ATPase [K09972; EC 7.4.2.1]
SinmeB_3045: ABC-type transporter, periplasmic subunit family 3 [K02424]
SinmeB_3046: polar amino acid ABC transporter, inner membrane subunit [K10009]
SinmeB_3047: Phosphonate-transporting ATPase [K10010; EC 7.4.2.1]
SinmeB_6455: ABC-type transporter, periplasmic subunit family 3 [K10022]
SinmeB_6457: polar amino acid ABC transporter, inner membrane subunit [K10023]
SinmeB_6456: polar amino acid ABC transporter, inner membrane subunit [K10024]
SinmeB_6458: Phosphate-transporting ATPase [K10025; EC 7.4.2.1]
SinmeB_4407: ABC-type transporter, periplasmic subunit family 3 [K23061]
SinmeB_4406: polar amino acid ABC transporter, inner membrane subunit [K23062]
SinmeB_4405: polar amino acid ABC transporter, inner membrane subunit [K23063]
SinmeB_4404: Phosphate-transporting ATPase [K23064; EC 7.4.2.1]
SinmeB_1503: Extracellular ligand-binding receptor [K01999]
SinmeB_2308: Extracellular ligand-binding receptor [K01999]
SinmeB_2413: Extracellular ligand-binding receptor [K01999]
SinmeB_2801: putative periplasmic binding ABC transporter protein [K01999]
SinmeB_5660: Extracellular ligand-binding receptor [K01999]
SinmeB_4755: Extracellular ligand-binding receptor [K01999]
SinmeB_0536: Extracellular ligand-binding receptor [K01999]
SinmeB_2313: ABC-type transporter, integral membrane subunit [K01997]
SinmeB_2416: ABC-type transporter, integral membrane subunit [K01997]
SinmeB_2804: ABC-type transporter, integral membrane subunit [K01997]
SinmeB_4756: ABC-type transporter, integral membrane subunit [K01997]
SinmeB_0793: ABC-type transporter, integral membrane subunit [K01997]
SinmeB_2312: ABC-type transporter, integral membrane subunit [K01998]
SinmeB_4757: ABC-type transporter, integral membrane subunit [K01998]
SinmeB_2417: ABC-type transporter, integral membrane subunit [K01998]
SinmeB_2805: ABC-type transporter, integral membrane subunit [K01998]
SinmeB_2311: Phosphonate-transporting ATPase [K01995]
SinmeB_2414: Monosaccharide-transporting ATPase [K01995]
SinmeB_2802: Monosaccharide-transporting ATPase [K01995]
SinmeB_4758: Monosaccharide-transporting ATPase [K01995]
SinmeB_2310: Phosphonate-transporting ATPase [K01996]
SinmeB_4759: Fe(3+)-transporting ATPase [K01996]
SinmeB_2415: Monosaccharide-transporting ATPase [K01996]
SinmeB_2803: ABC transporter related protein [K01996]
SinmeB_2717: lipoprotein, YaeC family [K02073]
SinmeB_2718: ABC-type transporter, integral membrane subunit [K02072]
SinmeB_2719: Phosphonate-transporting ATPase [K02071]
SinmeB_4720: urea ABC transporter, urea binding protein [K11959]
SinmeB_4721: urea ABC transporter, permease protein UrtB [K11960]
SinmeB_4722: urea ABC transporter, permease protein UrtC [K11961]
SinmeB_4723: urea ABC transporter, ATP-binding protein UrtD [K11962]
SinmeB_4724: urea ABC transporter, ATP-binding protein UrtE [K11963]
SinmeB_3804: ABC-type transporter, periplasmic subunit [K15580]
SinmeB_3803: ABC-type transporter, integral membrane subunit [K15581]
SinmeB_3802: ABC-type transporter, integral membrane subunit [K15582]
SinmeB_3801: Nickel-transporting ATPase., Fe(3+)-transporting ATPase [K10823, K15583]
SinmeB_0339: ABC-type transporter, periplasmic subunit [K12368]
SinmeB_0340: ABC-type transporter, integral membrane subunit [K12369]
SinmeB_0341: ABC-type transporter, integral membrane subunit [K12370]
SinmeB_0342: Nickel-transporting ATPase [K12371]
SinmeB_0343: Nickel-transporting ATPase [K12372]
SinmeB_3263: ABC-type transporter, periplasmic subunit [K13893]
SinmeB_3262: ABC-type transporter, integral membrane subunit [K13894]
SinmeB_3261: ABC-type transporter, integral membrane subunit [K13895]
SinmeB_3260: Nickel-transporting ATPase., Fe(3+)-transporting ATPase [K13896]
SinmeB_6663: ABC-type transporter, periplasmic subunit [K25286]
SinmeB_6662: ABC-type transporter, integral membrane subunit [K23186]
SinmeB_6661: ABC-type transporter, integral membrane subunit [K23187]
SinmeB_6660: Iron-chelate-transporting ATPase [K23188; EC 7.2.2.17, 7.2.2.-]
SinmeB_1727: ABC-type metal ion transporter, periplasmic subunit [K09815]
SinmeB_1725: ABC-type transporter, integral membrane subunit [K09816]
SinmeB_1726: ABC transporter related protein [K09817; EC 7.2.2.20]
SinmeB_2853: ABC-type metal ion transporter, periplasmic subunit [K11604]
SinmeB_2855: ABC-type transporter, integral membrane subunit [K11605]
SinmeB_2856: ABC-type transporter, integral membrane subunit [K11606]
SinmeB_2854: Phosphonate-transporting ATPase [K11607]
SinmeB_0500: BioY protein [K03523]
SinmeB_0501: ABC-type transporter, integral membrane subunit [K16783]
SinmeB_0502: Fe(3+)-transporting ATPase [K16784; EC 7.6.2.-]
SinmeB_4070: ABC sugar transporter, periplasmic binding protein [K10555]
SinmeB_4068: ABC-type transporter, integral membrane subunit [K10556]
SinmeB_4069: ABC-type transporter, integral membrane subunit [K10557]
SinmeB_4067: Monosaccharide-transporting ATPase [K10558]
SinmeB_4085: capsule polysaccharide export protein-like protein [K10107]
SinmeB_4083: ABC-2 type transporter [K09688]
SinmeB_4103: ABC-2 type transporter [K09688]
SinmeB_4084: Capsular-polysaccharide-transporting ATPase [K09689; EC 7.6.2.12]
SinmeB_6060: ABC-2 type transporter, NodJ family [K09694]
SinmeB_6061: nodulation ABC transporter NodI [K09695]
SinmeB_4305: protein of unknown function DUF214 [K09808]
SinmeB_0914: lipoprotein releasing system, transmembrane protein, LolC/E family [K09808]
SinmeB_4304: Phosphonate-transporting ATPase [K09810; EC 7.6.2.-]
SinmeB_0915: Phosphonate-transporting ATPase [K09810; EC 7.6.2.-]
SinmeB_3005: heme exporter protein CcmD [K02196]
SinmeB_3004: heme exporter protein CcmC [K02195]
SinmeB_3003: heme exporter protein CcmB [K02194]
SinmeB_3002: heme exporter protein CcmA [K02193; EC 7.6.2.5]
SinmeB_0779: permease YjgP/YjgQ family protein [K07091]
SinmeB_0778: permease YjgP/YjgQ family protein [K11720]
SinmeB_0015: Sulfate-transporting ATPase [K06861; EC 7.5.2.5]
SinmeB_6151: ABC-2 type transporter [K19341]
SinmeB_6150: ABC transporter related protein [K19340]
SinmeB_2487: hypothetical protein [K09811]
SinmeB_2486: cell division ATP-binding protein FtsE [K09812]
SinmeB_3806: Xenobiotic-transporting ATPase [K11085; EC 7.5.2.6]
SinmeB_3267: Xenobiotic-transporting ATPase [K11085; EC 7.5.2.6]
SinmeB_0722: Peptide-transporting ATPase [K11004]
SinmeB_0744: Xenobiotic-transporting ATPase [K24821]
SinmeB_1570: Xenobiotic-transporting ATPase [K18893]
SinmeB_1571: Xenobiotic-transporting ATPase [K18893]
SinmeB_3774: type I secretion system ATPase [K12536]
SinmeB_4932: type I secretion system ATPase [K12536]
SinmeB_1854: type I secretion system ATPase [K12536]
SinmeB_2776: type I secretion system ATPase [K12536]
SinmeB_1892: Phosphonate-transporting ATPase [K05685; EC 7.6.2.-]
SinmeB_3609: ABC transporter domain-containing protein [K02471]

Compounds on the reference map, across all species:
Orthophosphate; L-Glutamate; D-Glucose; Heme; Manganese; Glycine; Zinc cation; L-Alanine; L-Lysine; L-Aspartate; Glutathione; Sulfate; L-Arginine; L-Glutamine; L-Serine; Copper; L-Ornithine; L-Phenylalanine; Urea; Nitrite; Sucrose; sn-Glycerol 3-phosphate; D-Fructose; Oligopeptide; Dipeptide; Choline; Glycerol; Biotin; D-Ribose; L-Leucine; Putrescine; L-Histidine; myo-Inositol; N-Acetyl-D-glucosamine; L-Proline; L-Amino acid; D-Mannose; Cobalt ion; D-Xylose; L-Valine; Cellobiose; L-Threonine; Maltose; Adenosine; Lactose; Nitrate; Taurine; Riboflavin; L-Arabinose; HCO3-; Nickel; Inosine; Uridine; Spermidine; Thiosulfate; Deoxyguanosine; D-Galacturonate; Lipopolysaccharide; Thiamine; Xylitol; Guanosine; Mannitol; L-Isoleucine; 5-Aminolevulinate; Pectate; Cytidine; Carnitine; L-Cystine; Raffinose; Erythritol; Deoxyuridine; Deoxyadenosine; Betaine; D-Sorbitol; D-Methionine; Phospholipid; Deoxycytidine; Choline sulfate; Cyclomaltodextrin; alpha,alpha-Trehalose; Orthophosphoric monoester; Hydroxyproline; Inositol 1-phosphate; 4-Trimethylammoniobutanoate; 4-Amino-5-hydroxymethyl-2-methylpyrimidine; Sodium cation; Cyanate; D-Allose; Phthalate; Xylobiose; Bacitracin; Chitobiose; Nopaline; D-Rhamnose; Xanthosine; Lipoprotein; Maltotriose; Maltodextrin; Oleandomycin; Isomaltotriose; Digalacturonate; 2-Aminoethylphosphonate; Galactose oligosaccharide; Methyl beta-D-galactoside; (E)-4-(Trimethylammonio)but-2-enoate; Octopine; Ciprofloxacin; Melibiose; Deoxyinosine; Vitamin B12; Fe(III)hydroxamate; Fe(III)dicitrate; Fe-enterobactin; Molybdate; Norfloxacin; Capsular polysaccharide; Lipo-oligosaccharide; Teichoic acid; Hemine; Sparfloxacin; Moxifloxacin; Polymyxin B; Colistin sulfate; Fe2+; Fe3+; Alkanesulfonate; Coelichelin; AI-2; Mannopine; Nickel(2+); N-Formyl-4-amino-5-aminomethyl-2-methylpyrimidine; alpha-1,5-L-Arabinobiose; alpha-1,5-L-Arabinotriose; alpha-1,5-L-Arabinotetraose; Aldotetraouronic acid; Tungstate; D-Galactofuranose; S-Methyl-L-cysteine; Maltotetraose
